One subsystem of AGORA2 Escherichia coli KTE194, a genome-scale metabolic model of Escherichia coli KTE194, version 2.01: 133 reactions and 15 genes.

1. 10-methyl-trans-undec-2-enoyl-ACPNAD+ oxidoreductase (A-specific), EC 1.3.1.9
   10-methyl-trans-undec-2-enoyl-ACP + proton + Nicotinamide adenine dinucleotide - reduced => 10-methyl-undecanoyl-ACP + Nicotinamide adenine dinucleotide  (cytosol)
   Genes: A13Y_RS14775
   MetaNetX MNXR27722

2. 10-methyl-undecanoyl-ACPmalonyl-[acyl-carrier-protein] C-acyltransferase (decarboxylating), EC 2.3.1.41
   10-methyl-undecanoyl-ACP + proton + Malonyl-[acyl-carrier protein] => 12-methyl-3-oxo-tridecanoyl-ACP + acyl carrier protein + Carbon dioxide  (cytosol)
   Genes: A13Y_RS15905 and A13Y_RS15885
   MetaNetX MNXR47572

3. 12-methyl-3-oxo-tridecanoyl-ACPNADP+ oxidoreductase, EC 1.1.1.100
   12-methyl-3-oxo-tridecanoyl-ACP + proton + Nicotinamide adenine dinucleotide phosphate - reduced <=> 12-methyl-3-hydroxy-tridecanoyl-ACP + Nicotinamide adenine dinucleotide phosphate  (cytosol)
   Genes: A13Y_RS22745 or A13Y_RS15895 or A13Y_RS11635
   MetaNetX MNXR27700

4. Fatty-acyl-ACP synthase (n-C14:0ACP), reversed
   acyl carrier protein + Carbon dioxide + Water + Myristoyl-ACP (n-C14:0ACP) + 2 Nicotinamide adenine dinucleotide phosphate => Dodecanoyl-ACP (n-C12:0ACP) + 3 proton + Malonyl-[acyl-carrier protein] + 2 Nicotinamide adenine dinucleotide phosphate - reduced  (cytosol)
   MetaNetX MNXR55397

5. 3-oxoacyl-[acyl-carrier-protein] synthase (n-C14:0), EC 2.3.1.41
   Dodecanoyl-ACP (n-C12:0ACP) + proton + Malonyl-[acyl-carrier protein] => 3-Oxotetradecanoyl-[acyl-carrier protein] + acyl carrier protein + Carbon dioxide  (cytosol)
   Genes: (A13Y_RS15885 and A13Y_RS15905) or A13Y_RS09930
   MetaNetX MNXR81382

6. 3-oxoacyl-[acyl-carrier-protein] reductase (n-C14:0), EC 1.1.1.100
   3-Oxotetradecanoyl-[acyl-carrier protein] + proton + Nicotinamide adenine dinucleotide phosphate - reduced <=> (R)-3-Hydroxytetradecanoyl-[acyl-carrier protein] + Nicotinamide adenine dinucleotide phosphate  (cytosol)
   Genes: A13Y_RS11635 or A13Y_RS15895 or A13Y_RS22745
   MetaNetX MNXR68185

7. 3-hydroxyacyl-[acyl-carrier-protein] dehydratase (n-C14:0), EC 4.2.1.59
   (R)-3-Hydroxytetradecanoyl-[acyl-carrier protein] => Water + trans-Tetradec-2-enoyl-[acyl-carrier protein]  (cytosol)
   MetaNetX MNXR68170

8. enoyl-[acyl-carrier-protein] reductase (NADH) (n-C14:0), EC 1.3.1.9
   proton + Nicotinamide adenine dinucleotide - reduced + trans-Tetradec-2-enoyl-[acyl-carrier protein] => Myristoyl-ACP (n-C14:0ACP) + Nicotinamide adenine dinucleotide  (cytosol)
   Genes: A13Y_RS14775
   MetaNetX MNXR68773

9. 3-oxoacyl-[acyl-carrier-protein] synthase (n-C16:0), EC 2.3.1.41
   proton + Malonyl-[acyl-carrier protein] + Myristoyl-ACP (n-C14:0ACP) => 3-Oxohexadecanoyl-[acyl-carrier protein] + acyl carrier protein + Carbon dioxide  (cytosol)
   Genes: (A13Y_RS15885 and A13Y_RS15905) or A13Y_RS09930
   MetaNetX MNXR81383

10. 3-oxoacyl-[acyl-carrier-protein] reductase (n-C16:0), EC 1.1.1.100
   3-Oxohexadecanoyl-[acyl-carrier protein] + proton + Nicotinamide adenine dinucleotide phosphate - reduced <=> R-3-hydroxypalmitoyl-[acyl-carrier protein] + Nicotinamide adenine dinucleotide phosphate  (cytosol)
   Genes: A13Y_RS11635 or A13Y_RS15895 or A13Y_RS22745
   MetaNetX MNXR68186

11. 3-hydroxyacyl-[acyl-carrier-protein] dehydratase (n-C16:0), EC 4.2.1.59
   R-3-hydroxypalmitoyl-[acyl-carrier protein] => Water + trans-Hexadec-2-enoyl-[acyl-carrier protein]  (cytosol)
   MetaNetX MNXR68172

12. enoyl-[acyl-carrier-protein] reductase (NADH) (n-C16:0), EC 1.3.1.9
   proton + Nicotinamide adenine dinucleotide - reduced + trans-Hexadec-2-enoyl-[acyl-carrier protein] => Nicotinamide adenine dinucleotide + Palmitoyl-ACP (n-C16:0ACP)  (cytosol)
   Genes: A13Y_RS14775
   MetaNetX MNXR74372

13. 3-oxoacyl-[acyl-carrier-protein] synthase (n-C18:0), EC 2.3.1.41
   proton + Malonyl-[acyl-carrier protein] + Palmitoyl-ACP (n-C16:0ACP) => 3-Oxooctadecanoyl-[acyl-carrier protein] + acyl carrier protein + Carbon dioxide  (cytosol)
   Genes: A13Y_RS15905 and A13Y_RS15885
   MetaNetX MNXR79893

14. 3-oxoacyl-[acyl-carrier-protein] reductase (n-C18:0), EC 1.1.1.100
   3-Oxooctadecanoyl-[acyl-carrier protein] + proton + Nicotinamide adenine dinucleotide phosphate - reduced <=> (R)-3-Hydroxyoctadecanoyl-[acyl-carrier protein] + Nicotinamide adenine dinucleotide phosphate  (cytosol)
   Genes: A13Y_RS22745 or A13Y_RS15895 or A13Y_RS11635
   MetaNetX MNXR27735

15. 3-hydroxyacyl-[acyl-carrier-protein] dehydratase (n-C18:0), EC 4.2.1.59
   (R)-3-Hydroxyoctadecanoyl-[acyl-carrier protein] => Water + trans-octadec-2-enoyl-[acyl-carrier protein]  (cytosol)
   MetaNetX MNXR27736

16. enoyl-[acyl-carrier-protein] reductase (NADH) (n-C18:0), EC 1.3.1.9
   proton + Nicotinamide adenine dinucleotide - reduced + trans-octadec-2-enoyl-[acyl-carrier protein] => Nicotinamide adenine dinucleotide + Octadecanoyl-ACP (n-C18:0ACP)  (cytosol)
   Genes: A13Y_RS14775
   MetaNetX MNXR27738

17. 3-oxoacyl-[acyl-carrier-protein] synthase (n-C10:0), EC 2.3.1.41
   proton + Malonyl-[acyl-carrier protein] + Octanoyl-ACP (n-C8:0ACP) => 3-Oxodecanoyl-[acyl-carrier protein] + acyl carrier protein + Carbon dioxide  (cytosol)
   Genes: (A13Y_RS15885 and A13Y_RS15905) or A13Y_RS09930
   MetaNetX MNXR81380

18. 3-oxoacyl-[acyl-carrier-protein] reductase (n-C10:0), EC 1.1.1.100
   3-Oxodecanoyl-[acyl-carrier protein] + proton + Nicotinamide adenine dinucleotide phosphate - reduced <=> (R)-3-Hydroxydecanoyl-[acyl-carrier protein] + Nicotinamide adenine dinucleotide phosphate  (cytosol)
   Genes: A13Y_RS11635 or A13Y_RS15895 or A13Y_RS22745
   MetaNetX MNXR68183

19. 3-hydroxyacyl-[acyl-carrier-protein] dehydratase (n-C10:0), EC 4.2.1.59
   (R)-3-Hydroxydecanoyl-[acyl-carrier protein] => Water + trans-Dec-2-enoyl-[acyl-carrier protein]  (cytosol)
   MetaNetX MNXR68167

20. enoyl-[acyl-carrier-protein] reductase (NADH) (n-C10:0), EC 1.3.1.9
   proton + Nicotinamide adenine dinucleotide - reduced + trans-Dec-2-enoyl-[acyl-carrier protein] => Decanoyl-ACP (n-C10:0ACP) + Nicotinamide adenine dinucleotide  (cytosol)
   Genes: A13Y_RS14775
   MetaNetX MNXR68768

21. 3-oxoacyl-[acyl-carrier-protein] synthase (n-C12:0), EC 2.3.1.41
   Decanoyl-ACP (n-C10:0ACP) + proton + Malonyl-[acyl-carrier protein] => 3-Oxododecanoyl-[acyl-carrier protein] + acyl carrier protein + Carbon dioxide  (cytosol)
   Genes: (A13Y_RS15885 and A13Y_RS15905) or A13Y_RS09930
   MetaNetX MNXR81381

22. 3-oxoacyl-[acyl-carrier-protein] reductase (n-C12:0), EC 1.1.1.100
   3-Oxododecanoyl-[acyl-carrier protein] + proton + Nicotinamide adenine dinucleotide phosphate - reduced <=> (R)-3-Hydroxydodecanoyl-[acyl-carrier protein] + Nicotinamide adenine dinucleotide phosphate  (cytosol)
   Genes: A13Y_RS22745 or A13Y_RS11635 or A13Y_RS15895
   MetaNetX MNXR68184

23. 3-hydroxyacyl-[acyl-carrier-protein] dehydratase (n-C12:0), EC 4.2.1.59
   (R)-3-Hydroxydodecanoyl-[acyl-carrier protein] => Water + trans-Dodec-2-enoyl-[acyl-carrier protein]  (cytosol)
   MetaNetX MNXR68168

24. enoyl-[acyl-carrier-protein] reductase (NADH) (n-C12:0), EC 1.3.1.9
   proton + Nicotinamide adenine dinucleotide - reduced + trans-Dodec-2-enoyl-[acyl-carrier protein] => Dodecanoyl-ACP (n-C12:0ACP) + Nicotinamide adenine dinucleotide  (cytosol)
   Genes: A13Y_RS14775
   MetaNetX MNXR68770

25. 10-methyl-dodecanoyl-ACPmalonyl-[acyl-carrier-protein] C-acyltransferase (decarboxylating), EC 2.3.1.41
   10-methyl-dodecanoyl-ACP + proton + Malonyl-[acyl-carrier protein] => 12-methyl-3-oxo-tetra-decanoyl-ACP + acyl carrier protein + Carbon dioxide  (cytosol)
   Genes: A13Y_RS15885 and A13Y_RS15905
   MetaNetX MNXR47558

26. 12-methyl-3-oxo-tetra-decanoyl-ACPNADP+ oxidoreductase, EC 1.1.1.100
   12-methyl-3-oxo-tetra-decanoyl-ACP + proton + Nicotinamide adenine dinucleotide phosphate - reduced <=> 12-methyl-3-hydroxy-tetra-decanoyl-ACP + Nicotinamide adenine dinucleotide phosphate  (cytosol)
   Genes: A13Y_RS15895 or A13Y_RS11635 or A13Y_RS22745
   MetaNetX MNXR27650

27. 12-methyl-3-hydroxy-tetra-decanoyl-ACP hydro-lyase, EC 4.2.1.59
   12-methyl-3-hydroxy-tetra-decanoyl-ACP => 12-methyl-trans-tetra-dec-2-enoyl-ACP + Water  (cytosol)
   MetaNetX MNXR27651

28. 12-methyl-trans-tetra-dec-2-enoyl-ACPNAD+ oxidoreductase (A-specific), EC 1.3.1.9
   12-methyl-trans-tetra-dec-2-enoyl-ACP + proton + Nicotinamide adenine dinucleotide - reduced => 12-methyl-tetra-decanoyl-ACP + Nicotinamide adenine dinucleotide  (cytosol)
   Genes: A13Y_RS14775
   MetaNetX MNXR27711

29. 12-methyl-tetra-decanoyl-ACPmalonyl-[acyl-carrier-protein] C-acyltransferase (decarboxylating), EC 2.3.1.41
   12-methyl-tetra-decanoyl-ACP + proton + Malonyl-[acyl-carrier protein] => 14-methyl-3-oxo-hexa-decanoyl-ACP + acyl carrier protein + Carbon dioxide  (cytosol)
   Genes: A13Y_RS15885 and A13Y_RS15905
   MetaNetX MNXR47559

30. 14-methyl-3-oxo-hexa-decanoyl-ACPNADP+ oxidoreductase, EC 1.1.1.100
   14-methyl-3-oxo-hexa-decanoyl-ACP + proton + Nicotinamide adenine dinucleotide phosphate - reduced <=> 14-methyl-3-hydroxy-hexa-decanoyl-ACP + Nicotinamide adenine dinucleotide phosphate  (cytosol)
   Genes: A13Y_RS11635 or A13Y_RS15895 or A13Y_RS22745
   MetaNetX MNXR27654

31. 14-methyl-3-hydroxy-hexa-decanoyl-ACP hydro-lyase, EC 4.2.1.59
   14-methyl-3-hydroxy-hexa-decanoyl-ACP => 14-methyl-trans-hexa-dec-2-enoyl-ACP + Water  (cytosol)
   MetaNetX MNXR27655

32. 14-methyl-trans-hexa-dec-2-enoyl-ACPNAD+ oxidoreductase (A-specific), EC 1.3.1.9
   14-methyl-trans-hexa-dec-2-enoyl-ACP + proton + Nicotinamide adenine dinucleotide - reduced => 14-methyl-hexa-decanoyl-ACP + Nicotinamide adenine dinucleotide  (cytosol)
   Genes: A13Y_RS14775
   MetaNetX MNXR27712

33. 11-methyl-dodecanoyl-ACPmalonyl-[acyl-carrier-protein] C-acyltransferase (decarboxylating), EC 2.3.1.41
   11-methyl-dodecanoyl-ACP + proton + Malonyl-[acyl-carrier protein] => 13-methyl-3-oxo-tetra-decanoyl-ACP + acyl carrier protein + Carbon dioxide  (cytosol)
   Genes: A13Y_RS15905 and A13Y_RS15885
   MetaNetX MNXR47565

34. 13-methyl-3-oxo-tetra-decanoyl-ACPNADP+ oxidoreductase, EC 1.1.1.100
   13-methyl-3-oxo-tetra-decanoyl-ACP + proton + Nicotinamide adenine dinucleotide phosphate - reduced <=> 13-methyl-3-hydroxy-tetra-decanoyl-ACP + Nicotinamide adenine dinucleotide phosphate  (cytosol)
   Genes: A13Y_RS22745 or A13Y_RS15895 or A13Y_RS11635
   MetaNetX MNXR27675

35. 13-methyl-3-hydroxy-tetra-decanoyl-ACP hydro-lyase, EC 4.2.1.59
   13-methyl-3-hydroxy-tetra-decanoyl-ACP => 13-methyl-trans-tetra-dec-2-enoyl-ACP + Water  (cytosol)
   MetaNetX MNXR27676

36. 13-methyl-trans-tetra-dec-2-enoyl-ACPNAD+ oxidoreductase (A-specific), EC 1.3.1.9
   13-methyl-trans-tetra-dec-2-enoyl-ACP + proton + Nicotinamide adenine dinucleotide - reduced => 13-methyl-tetra-decanoyl-ACP + Nicotinamide adenine dinucleotide  (cytosol)
   Genes: A13Y_RS14775
   MetaNetX MNXR27717

37. 13-methyl-tetra-decanoyl-ACPmalonyl-[acyl-carrier-protein] C-acyltransferase (decarboxylating), EC 2.3.1.41
   13-methyl-tetra-decanoyl-ACP + proton + Malonyl-[acyl-carrier protein] => 15-methyl-3-oxo-hexa-decanoyl-ACP + acyl carrier protein + Carbon dioxide  (cytosol)
   Genes: A13Y_RS15885 and A13Y_RS15905
   MetaNetX MNXR47566

38. 15-methyl-3-oxo-hexa-decanoyl-ACPNADP+ oxidoreductase, EC 1.1.1.100
   15-methyl-3-oxo-hexa-decanoyl-ACP + proton + Nicotinamide adenine dinucleotide phosphate - reduced <=> 15-methyl-3-hydroxy-hexa-decanoyl-ACP + Nicotinamide adenine dinucleotide phosphate  (cytosol)
   Genes: A13Y_RS22745 or A13Y_RS15895 or A13Y_RS11635
   MetaNetX MNXR27679

39. 15-methyl-3-hydroxy-hexa-decanoyl-ACP hydro-lyase, EC 4.2.1.59
   15-methyl-3-hydroxy-hexa-decanoyl-ACP => 15-methyl-trans-hexa-dec-2-enoyl-ACP + Water  (cytosol)
   MetaNetX MNXR27680

40. 15-methyl-trans-hexa-dec-2-enoyl-ACPNAD+ oxidoreductase (A-specific), EC 1.3.1.9
   15-methyl-trans-hexa-dec-2-enoyl-ACP + proton + Nicotinamide adenine dinucleotide - reduced => 15-methyl-hexa-decanoyl-ACP + Nicotinamide adenine dinucleotide  (cytosol)
   Genes: A13Y_RS14775
   MetaNetX MNXR27718

41. 12-methyl-tridecanoyl-ACPmalonyl-[acyl-carrier-protein] C-acyltransferase (decarboxylating), EC 2.3.1.41
   12-methyl-tridecanoyl-ACP + proton + Malonyl-[acyl-carrier protein] => 14-methyl-3-oxo-pentadecanoyl-ACP + acyl carrier protein + Carbon dioxide  (cytosol)
   Genes: A13Y_RS15885 and A13Y_RS15905
   MetaNetX MNXR47573

42. 14-methyl-3-oxo-pentadecanoyl-ACPNADP+ oxidoreductase, EC 1.1.1.100
   14-methyl-3-oxo-pentadecanoyl-ACP + proton + Nicotinamide adenine dinucleotide phosphate - reduced <=> 14-methyl-3-hydroxy-pentadecanoyl-ACP + Nicotinamide adenine dinucleotide phosphate  (cytosol)
   Genes: A13Y_RS22745 or A13Y_RS11635 or A13Y_RS15895
   MetaNetX MNXR27704

43. 2-methylpropionyl-ACPmalonyl-[acyl-carrier-protein] C-acyltransferase (decarboxylating), EC 2.3.1.41
   2-methylpropionyl-ACP,isobutyryl-ACP + proton + Malonyl-[acyl-carrier protein] => 4-methyl-3-oxo-pentanoyl-ACP + acyl carrier protein + Carbon dioxide  (cytosol)
   Genes: A13Y_RS15905 and A13Y_RS15885
   MetaNetX MNXR47568

44. 4-methyl-3-oxo-pentanoyl-ACPNADP+ oxidoreductase, EC 1.1.1.100
   4-methyl-3-oxo-pentanoyl-ACP + proton + Nicotinamide adenine dinucleotide phosphate - reduced <=> 4-methyl-3-hydroxy-pentanoyl-ACP + Nicotinamide adenine dinucleotide phosphate  (cytosol)
   Genes: A13Y_RS22745 or A13Y_RS15895 or A13Y_RS11635
   MetaNetX MNXR27684

45. 3-methylbutanoyl-ACPmalonyl-[acyl-carrier-protein] C-acyltransferase (decarboxylating), EC 2.3.1.41
   3-methylbutanoyl-ACP,isovaleryl-ACP + proton + Malonyl-[acyl-carrier protein] => 5-methyl-3-oxo-hexanoyl-ACP + acyl carrier protein + Carbon dioxide  (cytosol)
   Genes: A13Y_RS15885 and A13Y_RS15905
   MetaNetX MNXR47561

46. 5-methyl-3-oxo-hexanoyl-ACPNADP+ oxidoreductase, EC 1.1.1.100
   5-methyl-3-oxo-hexanoyl-ACP + proton + Nicotinamide adenine dinucleotide phosphate - reduced <=> 5-methyl-3-hydroxy-hexanoyl-ACP + Nicotinamide adenine dinucleotide phosphate  (cytosol)
   Genes: A13Y_RS11635 or A13Y_RS15895 or A13Y_RS22745
   MetaNetX MNXR27659

47. 5-methyl-3-hydroxy-hexanoyl-ACP hydro-lyase, EC 4.2.1.59
   5-methyl-3-hydroxy-hexanoyl-ACP => 5-methyl-trans-hex-2-enoyl-ACP + Water  (cytosol)
   MetaNetX MNXR27660

48. 5-methyl-trans-hex-2-enoyl-ACPNAD+ oxidoreductase (A-specific), EC 1.3.1.9
   5-methyl-trans-hex-2-enoyl-ACP + proton + Nicotinamide adenine dinucleotide - reduced => 5-methyl-hexanoyl-ACP + Nicotinamide adenine dinucleotide  (cytosol)
   Genes: A13Y_RS14775
   MetaNetX MNXR27713

49. 5-methyl-hexanoyl-ACPmalonyl-[acyl-carrier-protein] C-acyltransferase (decarboxylating), EC 2.3.1.41
   5-methyl-hexanoyl-ACP + proton + Malonyl-[acyl-carrier protein] => 7-methyl-3-oxo-octanoyl-ACP + acyl carrier protein + Carbon dioxide  (cytosol)
   Genes: A13Y_RS15885 and A13Y_RS15905
   MetaNetX MNXR47562

50. 7-methyl-3-oxo-octanoyl-ACPNADP+ oxidoreductase, EC 1.1.1.100
   7-methyl-3-oxo-octanoyl-ACP + proton + Nicotinamide adenine dinucleotide phosphate - reduced <=> 7-methyl-3-hydroxy-octanoyl-ACP + Nicotinamide adenine dinucleotide phosphate  (cytosol)
   Genes: A13Y_RS22745 or A13Y_RS11635 or A13Y_RS15895
   MetaNetX MNXR27663

51. 7-methyl-3-hydroxy-octanoyl-ACP hydro-lyase, EC 4.2.1.59
   7-methyl-3-hydroxy-octanoyl-ACP => 7-methyl-trans-oct-2-enoyl-ACP + Water  (cytosol)
   MetaNetX MNXR27664

52. 7-methyl-trans-oct-2-enoyl-ACPNAD+ oxidoreductase (A-specific), EC 1.3.1.9
   7-methyl-trans-oct-2-enoyl-ACP + proton + Nicotinamide adenine dinucleotide - reduced => 7-methyl-octanoyl-ACP + Nicotinamide adenine dinucleotide  (cytosol)
   Genes: A13Y_RS14775
   MetaNetX MNXR27714

53. 7-methyl-octanoyl-ACPmalonyl-[acyl-carrier-protein] C-acyltransferase (decarboxylating), EC 2.3.1.41
   7-methyl-octanoyl-ACP + proton + Malonyl-[acyl-carrier protein] => 9-methyl-3-oxo-decanoyl-ACP + acyl carrier protein + Carbon dioxide  (cytosol)
   Genes: A13Y_RS15885 and A13Y_RS15905
   MetaNetX MNXR47563

54. 9-methyl-3-oxo-decanoyl-ACPNADP+ oxidoreductase, EC 1.1.1.100
   9-methyl-3-oxo-decanoyl-ACP + proton + Nicotinamide adenine dinucleotide phosphate - reduced <=> 9-methyl-3-hydroxy-decanoyl-ACP + Nicotinamide adenine dinucleotide phosphate  (cytosol)
   Genes: A13Y_RS22745 or A13Y_RS11635 or A13Y_RS15895
   MetaNetX MNXR27667

55. 9-methyl-3-hydroxy-decanoyl-ACP hydro-lyase, EC 4.2.1.59
   9-methyl-3-hydroxy-decanoyl-ACP => 9-methyl-trans-dec-2-enoyl-ACP + Water  (cytosol)
   MetaNetX MNXR27668

56. 9-methyl-trans-dec-2-enoyl-ACPNAD+ oxidoreductase (A-specific), EC 1.3.1.9
   9-methyl-trans-dec-2-enoyl-ACP + proton + Nicotinamide adenine dinucleotide - reduced => 9-methyl-decanoyl-ACP + Nicotinamide adenine dinucleotide  (cytosol)
   Genes: A13Y_RS14775
   MetaNetX MNXR27715

57. 9-methyl-decanoyl-ACPmalonyl-[acyl-carrier-protein] C-acyltransferase (decarboxylating), EC 2.3.1.41
   9-methyl-decanoyl-ACP + proton + Malonyl-[acyl-carrier protein] => 11-methyl-3-oxo-dodecanoyl-ACP + acyl carrier protein + Carbon dioxide  (cytosol)
   Genes: A13Y_RS15885 and A13Y_RS15905
   MetaNetX MNXR47564

58. 11-methyl-3-oxo-dodecanoyl-ACPNADP+ oxidoreductase, EC 1.1.1.100
   11-methyl-3-oxo-dodecanoyl-ACP + proton + Nicotinamide adenine dinucleotide phosphate - reduced <=> 11-methyl-3-hydroxy-dodecanoyl-ACP + Nicotinamide adenine dinucleotide phosphate  (cytosol)
   Genes: A13Y_RS11635 or A13Y_RS15895 or A13Y_RS22745
   MetaNetX MNXR27671

59. 11-methyl-3-hydroxy-dodecanoyl-ACP hydro-lyase, EC 4.2.1.59
   11-methyl-3-hydroxy-dodecanoyl-ACP => 11-methyl-trans-dodec-2-enoyl-ACP + Water  (cytosol)
   MetaNetX MNXR27672

60. 11-methyl-trans-dodec-2-enoyl-ACPNAD+ oxidoreductase (A-specific), EC 1.3.1.9
   11-methyl-trans-dodec-2-enoyl-ACP + proton + Nicotinamide adenine dinucleotide - reduced => 11-methyl-dodecanoyl-ACP + Nicotinamide adenine dinucleotide  (cytosol)
   Genes: A13Y_RS14775
   MetaNetX MNXR27716

61. 4-methyl-3-oxo-hexanoyl-ACPmalonyl-[acyl-carrier-protein] C-acyltransferase (decarboxylating), EC 2.3.1.41
   2-methylbutanoyl-ACP,2-methylbutyryl-ACP + proton + Malonyl-[acyl-carrier protein] => 4-methyl-3-oxo-hexanoyl-ACP + acyl carrier protein + Carbon dioxide  (cytosol)
   Genes: A13Y_RS15905 and A13Y_RS15885
   MetaNetX MNXR47554

62. 4-methyl-3-oxo-hexanoyl-ACPNADP+ oxidoreductase, EC 1.1.1.100
   4-methyl-3-oxo-hexanoyl-ACP + proton + Nicotinamide adenine dinucleotide phosphate - reduced <=> 4-methyl-3-hydroxy-hexanoyl-ACP + Nicotinamide adenine dinucleotide phosphate  (cytosol)
   Genes: A13Y_RS11635 or A13Y_RS15895 or A13Y_RS22745
   MetaNetX MNXR27634

63. 4-methyl-3-hydroxy-hexanoyl-ACP hydro-lyase, EC 4.2.1.59
   4-methyl-3-hydroxy-hexanoyl-ACP => 4-methyl-trans-hex-2-enoyl-ACP + Water  (cytosol)
   MetaNetX MNXR27635

64. 4-methyl-trans-hex-2-enoyl-ACPNAD+ oxidoreductase (A-specific), EC 1.3.1.9
   4-methyl-trans-hex-2-enoyl-ACP + proton + Nicotinamide adenine dinucleotide - reduced => 4-methyl-hexanoyl-ACP + Nicotinamide adenine dinucleotide  (cytosol)
   Genes: A13Y_RS14775
   MetaNetX MNXR27707

65. 4-methyl-hexanoyl-ACPmalonyl-[acyl-carrier-protein] C-acyltransferase (decarboxylating), EC 2.3.1.41
   4-methyl-hexanoyl-ACP + proton + Malonyl-[acyl-carrier protein] => 6-methyl-3-oxo-octanoyl-ACP + acyl carrier protein + Carbon dioxide  (cytosol)
   Genes: A13Y_RS15885 and A13Y_RS15905
   MetaNetX MNXR47555

66. 6-methyl-3-oxo-octanoyl-ACPNADP+ oxidoreductase, EC 1.1.1.100
   6-methyl-3-oxo-octanoyl-ACP + proton + Nicotinamide adenine dinucleotide phosphate - reduced <=> 6-methyl-3-hydroxy-octanoyl-ACP + Nicotinamide adenine dinucleotide phosphate  (cytosol)
   Genes: A13Y_RS11635 or A13Y_RS15895 or A13Y_RS22745
   MetaNetX MNXR27638

67. 6-methyl-3-hydroxy-octanoyl-ACP hydro-lyase, EC 4.2.1.59
   6-methyl-3-hydroxy-octanoyl-ACP => 6-methyl-trans-oct-2-enoyl-ACP + Water  (cytosol)
   MetaNetX MNXR27639

68. 6-methyl-trans-oct-2-enoyl-ACPNAD+ oxidoreductase (A-specific), EC 1.3.1.9
   6-methyl-trans-oct-2-enoyl-ACP + proton + Nicotinamide adenine dinucleotide - reduced => 6-methyl-octanoyl-ACP + Nicotinamide adenine dinucleotide  (cytosol)
   Genes: A13Y_RS14775
   MetaNetX MNXR27708

69. 6-methyl-octanoyl-ACPmalonyl-[acyl-carrier-protein] C-acyltransferase (decarboxylating), EC 2.3.1.41
   6-methyl-octanoyl-ACP + proton + Malonyl-[acyl-carrier protein] => 8-methyl-3-oxo-decanoyl-ACP + acyl carrier protein + Carbon dioxide  (cytosol)
   Genes: A13Y_RS15885 and A13Y_RS15905
   MetaNetX MNXR47556

70. 8-methyl-3-oxo-decanoyl-ACPNADP+ oxidoreductase, EC 1.1.1.100
   8-methyl-3-oxo-decanoyl-ACP + proton + Nicotinamide adenine dinucleotide phosphate - reduced <=> 8-methyl-3-hydroxy-decanoyl-ACP + Nicotinamide adenine dinucleotide phosphate  (cytosol)
   Genes: A13Y_RS11635 or A13Y_RS15895 or A13Y_RS22745
   MetaNetX MNXR27642

71. 8-methyl-3-hydroxy-decanoyl-ACP hydro-lyase, EC 4.2.1.59
   8-methyl-3-hydroxy-decanoyl-ACP => 8-methyl-trans-dec-2-enoyl-ACP + Water  (cytosol)
   MetaNetX MNXR27643

72. 8-methyl-trans-dec-2-enoyl-ACPNAD+ oxidoreductase (A-specific), EC 1.3.1.9
   8-methyl-trans-dec-2-enoyl-ACP + proton + Nicotinamide adenine dinucleotide - reduced => 8-methyl-decanoyl-ACP + Nicotinamide adenine dinucleotide  (cytosol)
   Genes: A13Y_RS14775
   MetaNetX MNXR27709

73. 8-methyl-decanoyl-ACPmalonyl-[acyl-carrier-protein] C-acyltransferase (decarboxylating), EC 2.3.1.41
   8-methyl-decanoyl-ACP + proton + Malonyl-[acyl-carrier protein] => 10-methyl-3-oxo-dodecanoyl-ACP + acyl carrier protein + Carbon dioxide  (cytosol)
   Genes: A13Y_RS15885 and A13Y_RS15905
   MetaNetX MNXR47557

74. 10-methyl-3-oxo-dodecanoyl-ACPNADP+ oxidoreductase, EC 1.1.1.100
   10-methyl-3-oxo-dodecanoyl-ACP + proton + Nicotinamide adenine dinucleotide phosphate - reduced <=> 10-methyl-3-hydroxy-dodecanoyl-ACP + Nicotinamide adenine dinucleotide phosphate  (cytosol)
   Genes: A13Y_RS22745 or A13Y_RS11635 or A13Y_RS15895
   MetaNetX MNXR27646

75. 10-methyl-3-hydroxy-dodecanoyl-ACP hydro-lyase, EC 4.2.1.59
   10-methyl-3-hydroxy-dodecanoyl-ACP => 10-methyl-trans-dodec-2-enoyl-ACP + Water  (cytosol)
   MetaNetX MNXR27647

76. 10-methyl-trans-dodec-2-enoyl-ACPNAD+ oxidoreductase (A-specific), EC 1.3.1.9
   10-methyl-trans-dodec-2-enoyl-ACP + proton + Nicotinamide adenine dinucleotide - reduced => 10-methyl-dodecanoyl-ACP + Nicotinamide adenine dinucleotide  (cytosol)
   Genes: A13Y_RS14775
   MetaNetX MNXR27710

77. 4-methyl-pentanoyl-ACPmalonyl-[acyl-carrier-protein] C-acyltransferase (decarboxylating), EC 2.3.1.41
   4-methyl-pentanoyl-ACP + proton + Malonyl-[acyl-carrier protein] => 6-methyl-3-oxo-heptanoyl-ACP + acyl carrier protein + Carbon dioxide  (cytosol)
   Genes: A13Y_RS15885 and A13Y_RS15905
   MetaNetX MNXR47569

78. 6-methyl-3-oxo-heptanoyl-ACPNADP+ oxidoreductase, EC 1.1.1.100
   6-methyl-3-oxo-heptanoyl-ACP + proton + Nicotinamide adenine dinucleotide phosphate - reduced <=> 6-methyl-3-hydroxy-heptanoyl-ACP + Nicotinamide adenine dinucleotide phosphate  (cytosol)
   Genes: A13Y_RS15895 or A13Y_RS11635 or A13Y_RS22745
   MetaNetX MNXR27688

79. 3-oxoacyl-[acyl-carrier-protein] synthase (n-C6:0), EC 2.3.1.41
   Butyryl-ACP (n-C4:0ACP) + proton + Malonyl-[acyl-carrier protein] => 3-Oxohexanoyl-[acyl-carrier protein] + acyl carrier protein + Carbon dioxide  (cytosol)
   Genes: (A13Y_RS15905 and A13Y_RS15885) or A13Y_RS09930
   MetaNetX MNXR81385

80. 3-oxoacyl-[acyl-carrier-protein] reductase (n-C6:0), EC 1.1.1.100
   3-Oxohexanoyl-[acyl-carrier protein] + proton + Nicotinamide adenine dinucleotide phosphate - reduced <=> (R)-3-Hydroxyhexanoyl-[acyl-carrier protein] + Nicotinamide adenine dinucleotide phosphate  (cytosol)
   Genes: A13Y_RS15895 or A13Y_RS11635 or A13Y_RS22745
   MetaNetX MNXR68190

81. 3-hydroxyacyl-[acyl-carrier-protein] dehydratase (n-C6:0), EC 4.2.1.59
   (R)-3-Hydroxyhexanoyl-[acyl-carrier protein] => Water + trans-Hex-2-enoyl-[acyl-carrier protein]  (cytosol)
   MetaNetX MNXR68177

82. enoyl-[acyl-carrier-protein] reductase (NADH) (n-C6:0), EC 1.3.1.9
   proton + Nicotinamide adenine dinucleotide - reduced + trans-Hex-2-enoyl-[acyl-carrier protein] => Hexanoyl-ACP (n-C6:0ACP) + Nicotinamide adenine dinucleotide  (cytosol)
   Genes: A13Y_RS14775
   MetaNetX MNXR68780

83. 3-oxoacyl-[acyl-carrier-protein] synthase (n-C8:0), EC 2.3.1.41
   proton + Hexanoyl-ACP (n-C6:0ACP) + Malonyl-[acyl-carrier protein] => 3-Oxooctanoyl-[acyl-carrier protein] + acyl carrier protein + Carbon dioxide  (cytosol)
   Genes: (A13Y_RS15905 and A13Y_RS15885) or A13Y_RS09930
   MetaNetX MNXR81386

84. 3-oxoacyl-[acyl-carrier-protein] reductase (n-C8:0), EC 1.1.1.100
   3-Oxooctanoyl-[acyl-carrier protein] + proton + Nicotinamide adenine dinucleotide phosphate - reduced <=> (R)-3-Hydroxyoctanoyl-[acyl-carrier protein] + Nicotinamide adenine dinucleotide phosphate  (cytosol)
   Genes: A13Y_RS22745 or A13Y_RS11635 or A13Y_RS15895
   MetaNetX MNXR68191

85. 3-hydroxyacyl-[acyl-carrier-protein] dehydratase (n-C8:0), EC 4.2.1.59
   (R)-3-Hydroxyoctanoyl-[acyl-carrier protein] => Water + trans-Oct-2-enoyl-[acyl-carrier protein]  (cytosol)
   MetaNetX MNXR68178

86. enoyl-[acyl-carrier-protein] reductase (NADH) (n-C8:0), EC 1.3.1.9
   proton + Nicotinamide adenine dinucleotide - reduced + trans-Oct-2-enoyl-[acyl-carrier protein] => Nicotinamide adenine dinucleotide + Octanoyl-ACP (n-C8:0ACP)  (cytosol)
   Genes: A13Y_RS14775
   MetaNetX MNXR68782

87. 6-methyl-heptanoyl-ACPmalonyl-[acyl-carrier-protein] C-acyltransferase (decarboxylating), EC 2.3.1.41
   6-methyl-heptanoyl-ACP + proton + Malonyl-[acyl-carrier protein] => 8-methyl-3-oxo-nonanoyl-ACP + acyl carrier protein + Carbon dioxide  (cytosol)
   Genes: A13Y_RS15905 and A13Y_RS15885
   MetaNetX MNXR47570

88. 8-methyl-3-oxo-nonanoyl-ACPNADP+ oxidoreductase, EC 1.1.1.100
   8-methyl-3-oxo-nonanoyl-ACP + proton + Nicotinamide adenine dinucleotide phosphate - reduced <=> 8-methyl-3-hydroxy-nonanoyl-ACP + Nicotinamide adenine dinucleotide phosphate  (cytosol)
   Genes: A13Y_RS11635 or A13Y_RS15895 or A13Y_RS22745
   MetaNetX MNXR27692

89. 8-methyl-nonanoyl-ACPmalonyl-[acyl-carrier-protein] C-acyltransferase (decarboxylating), EC 2.3.1.41
   8-methyl-nonanoyl-ACP + proton + Malonyl-[acyl-carrier protein] => 10-methyl-3-oxo-undecanoyl-ACP + acyl carrier protein + Carbon dioxide  (cytosol)
   Genes: A13Y_RS15905 and A13Y_RS15885
   MetaNetX MNXR47571

90. 10-methyl-3-oxo-undecanoyl-ACPNADP+ oxidoreductase, EC 1.1.1.100
   10-methyl-3-oxo-undecanoyl-ACP + proton + Nicotinamide adenine dinucleotide phosphate - reduced <=> 10-methyl-3-hydroxy-undecanoyl-ACP + Nicotinamide adenine dinucleotide phosphate  (cytosol)
   Genes: A13Y_RS22745 or A13Y_RS15895 or A13Y_RS11635
   MetaNetX MNXR27696

91. beta-ketoacyl-ACP synthase, EC 2.3.1.41
   Acetyl-ACP + proton + Malonyl-[acyl-carrier protein] => acyl carrier protein + Acetoacetyl-ACP + Carbon dioxide  (cytosol)
   Genes: (A13Y_RS15885 and A13Y_RS15905) or A13Y_RS09930
   MetaNetX MNXR83172

92. 3-oxoacyl-[acyl-carrier-protein] reductase (n-C4:0), EC 1.1.1.100
   Acetoacetyl-ACP + proton + Nicotinamide adenine dinucleotide phosphate - reduced <=> (3R)-3-Hydroxyacyl-[acyl-carrier protein] + Nicotinamide adenine dinucleotide phosphate  (cytosol)
   Genes: A13Y_RS22745 or A13Y_RS15895 or A13Y_RS11635
   MetaNetX MNXR74285

93. 3-hydroxyacyl-[acyl-carrier-protein] dehydratase (n-C4:0), EC 4.2.1.59
   (3R)-3-Hydroxyacyl-[acyl-carrier protein] => But-2-enoyl-[acyl-carrier protein] + Water  (cytosol)
   MetaNetX MNXR71008

94. enoyl-[acyl-carrier-protein] reductase (NADH) (n-C4:0), EC 1.3.1.9
   But-2-enoyl-[acyl-carrier protein] + proton + Nicotinamide adenine dinucleotide - reduced => Butyryl-ACP (n-C4:0ACP) + Nicotinamide adenine dinucleotide  (cytosol)
   Genes: A13Y_RS14775

95. 12-methyl-trans-tridec-2-enoyl-ACPNAD+ oxidoreductase (A-specific), EC 1.3.1.9
   12-methyl-trans-tridec-2-enoyl-ACP + proton + Nicotinamide adenine dinucleotide - reduced => 12-methyl-tridecanoyl-ACP + Nicotinamide adenine dinucleotide  (cytosol)
   Genes: A13Y_RS14775
   MetaNetX MNXR27723

96. 14-methyl-trans-pentadec-2-enoyl-ACPNAD+ oxidoreductase (A-specific), EC 1.3.1.9
   14-methyl-trans-pentadec-2-enoyl-ACP + proton + Nicotinamide adenine dinucleotide - reduced => 14-methyl-pentadecanoyl-ACP + Nicotinamide adenine dinucleotide  (cytosol)
   Genes: A13Y_RS14775
   MetaNetX MNXR27724

97. 4-methyl-trans-pent-2-enoyl-ACPNAD+ oxidoreductase (A-specific), EC 1.3.1.9
   4-methyl-trans-pent-2-enoyl-ACP + proton + Nicotinamide adenine dinucleotide - reduced => 4-methyl-pentanoyl-ACP + Nicotinamide adenine dinucleotide  (cytosol)
   Genes: A13Y_RS14775
   MetaNetX MNXR27719

98. 6-methyl-trans-hept-2-enoyl-ACPNAD+ oxidoreductase (A-specific), EC 1.3.1.9
   6-methyl-trans-hept-2-enoyl-ACP + proton + Nicotinamide adenine dinucleotide - reduced => 6-methyl-heptanoyl-ACP + Nicotinamide adenine dinucleotide  (cytosol)
   Genes: A13Y_RS14775
   MetaNetX MNXR27720

99. 8-methyl-trans-non-2-enoyl-ACPNAD+ oxidoreductase (A-specific), EC 1.3.1.9
   8-methyl-trans-non-2-enoyl-ACP + proton + Nicotinamide adenine dinucleotide - reduced => 8-methyl-nonanoyl-ACP + Nicotinamide adenine dinucleotide  (cytosol)
   Genes: A13Y_RS14775
   MetaNetX MNXR27721

100. 3-hydroxyacyl-CoA dehydratase (3-hydroxyisobutyryl-CoA), EC 4.2.1.17
   2-Methylprop-2-enoyl-CoA + Water => (S)-3-Hydroxyisobutyryl-CoA  (cytosol)
   Genes: A13Y_RS09845 or A13Y_RS01765 or WP_000999668.1
   MetaNetX MNXR32870

101. 3-hydroxyacyl-CoA ((R)-3-hydroxybutanoyl-CoA), EC 4.2.1.55
   (R)-3-hydroxybutanoyl-CoA(4-) <=> crotonoyl-CoA(4-) + Water  (cytosol)
   Genes: A13Y_RS22755
   MetaNetX MNXR154

102. 3-hydroxyacyl-CoA dehydratase (3-hydroxybutanoyl-CoA), EC 4.2.1.17
   (S)-3-hydroxybutanoyl-CoA(4-) <=> crotonoyl-CoA(4-) + Water  (cytosol)
   Genes: WP_000999668.1 or A13Y_RS09845 or A13Y_RS01765
   MetaNetX MNXR1863

103. 2-Methylprop-2-enoyl-CoA (2-Methylbut-2-enoyl-CoA), EC 4.2.1.17
   2-methylcrotonoyl-CoA(4-) + Water <=> (2S,3S)-3-hydroxy-2-methylbutanoyl-CoA(4-)  (cytosol)
   Genes: WP_000999668.1 or A13Y_RS01765 or A13Y_RS09845
   MetaNetX MNXR1873

104. 3-hydroxyacyl-CoA dehydrogenase (2-Methylacetoacetyl-CoA), EC 1.1.1.35
   (2S,3S)-3-hydroxy-2-methylbutanoyl-CoA(4-) + Nicotinamide adenine dinucleotide <=> 2-methylacetoacetyl-CoA(4-) + proton + Nicotinamide adenine dinucleotide - reduced  (cytosol)
   Genes: (unknown gene and (A13Y_RS01765 or A13Y_RS09845)) or (A13Y_RS01765 or A13Y_RS09845)
   MetaNetX MNXR2909

105. Fatty-Acid- Coenzyme A Ligase (Tetradecanoate), EC 6.2.1.3
   ATP + Coenzyme A + tetradecanoate (n-C14:0) => AMP + Diphosphate + Tetradecanoyl-CoA (n-C14:0CoA)  (cytosol)
   Genes: WP_001295492.1 or A13Y_RS12790

106. C160 Fatty Acid Activation, EC 6.2.1.3
   ATP + Coenzyme A + Hexadecanoate (n-C16:0) => AMP + Palmitoyl-CoA (n-C16:0CoA) + Diphosphate  (cytosol)
   Genes: A13Y_RS12790 or WP_001295492.1

107. Fatty-Acid- Coenzyme A Ligase (Hexadecenoate)
   ATP + Coenzyme A + Hexadecenoate (n-C16:1) <=> AMP + Hexadecenoyl-CoA (n-C16:1CoA) + Diphosphate  (cytosol)
   Genes: WP_001295492.1 or A13Y_RS12790
   MetaNetX MNXR99156

108. C180 Fatty Acid Activation, EC 6.2.1.3
   ATP + Coenzyme A + octadecanoate (n-C18:0) => AMP + Diphosphate + Stearoyl-CoA (n-C18:0CoA)  (cytosol)
   Genes: A13Y_RS12790 or WP_001295492.1

109. C181 Fatty Acid Activation, EC 6.2.1.3
   ATP + Coenzyme A + octadecenoate (n-C18:1) => AMP + Octadecenoyl-CoA (n-C18:1CoA) + Diphosphate  (cytosol)
   Genes: WP_001295492.1 or A13Y_RS12790

110. fatty-acid--CoA ligase (ANTEISO15), EC 6.2.1.3
   ATP + Coenzyme A + Fatty acid (Anteiso-C15:0) <=> fa4coa,Anteiso-C15:0 CoA Anteisopentadecanoyl-CoA + AMP + Diphosphate  (cytosol)
   Genes: A13Y_RS12790 or WP_001295492.1
   MetaNetX MNXR27602

111. fatty-acid--CoA ligase (ANTEISO17), EC 6.2.1.3
   ATP + Coenzyme A + Fatty acid (Anteiso-C17:0) <=> fa12coa,Anteiso-C17:0 CoA Anteisoheptadecanoyl-CoA + AMP + Diphosphate  (cytosol)
   Genes: A13Y_RS12790 or WP_001295492.1
   MetaNetX MNXR27605

112. fatty-acid--CoA ligase (ISO14), EC 6.2.1.3
   ATP + Coenzyme A + Fatty acid (Iso-C14:0) <=> AMP + fa1coa,Iso-C14:0 CoA Isotetradecanoyl-CoA + Diphosphate  (cytosol)
   Genes: A13Y_RS12790 or WP_001295492.1
   MetaNetX MNXR27601

113. fatty-acid--CoA ligase (ISO15), EC 6.2.1.3
   ATP + Coenzyme A + Fatty acid (Iso-C15:0) <=> AMP + fa3coa,Iso-C15:0 CoA Isopentadecanoyl-CoA + Diphosphate  (cytosol)
   Genes: A13Y_RS12790 or WP_001295492.1
   MetaNetX MNXR27603

114. fatty-acid--CoA ligase (ISO16), EC 6.2.1.3
   ATP + Coenzyme A + Fatty acid (iso-C16:0) <=> AMP + fa6coa,Iso-C16:0 CoA Isohexadecanoyl-CoA + Diphosphate  (cytosol)
   Genes: A13Y_RS12790 or WP_001295492.1
   MetaNetX MNXR27604

115. fatty-acid--CoA ligase (ISO17), EC 6.2.1.3
   ATP + Coenzyme A + Fatty acid (Iso-C17:0) <=> AMP + fa11coa, Iso-C17:0 CoA Isoheptadecanoyl-CoA + Diphosphate  (cytosol)
   Genes: A13Y_RS12790 or WP_001295492.1
   MetaNetX MNXR27606

116. 3-hydroxyacyl-CoA dehydrogenase (acetoacetyl-CoA), EC 1.1.1.35
   Acetoacetyl-CoA + proton + Nicotinamide adenine dinucleotide - reduced <=> (S)-3-hydroxybutanoyl-CoA(4-) + Nicotinamide adenine dinucleotide  (cytosol)
   Genes: ((A13Y_RS09845 or A13Y_RS01765) and unknown gene) or (A13Y_RS01765 or A13Y_RS09845)
   MetaNetX MNXR2899

117. 3-hydroxyacyl-CoA dehydrogenase (3-oxohexanoyl-CoA), EC 1.1.1.35
   3-Oxohexanoyl-CoA + proton + Nicotinamide adenine dinucleotide - reduced <=> (S)-3-Hydroxyhexanoyl-CoA + Nicotinamide adenine dinucleotide  (cytosol)
   Genes: ((A13Y_RS01765 or A13Y_RS09845) and unknown gene) or (A13Y_RS09845 or A13Y_RS01765)
   MetaNetX MNXR2901

118. 3-hydroxyacyl-CoA dehydrogenase (3-oxooctanoyl-CoA), EC 1.1.1.35
   3-Oxooctanoyl-CoA + proton + Nicotinamide adenine dinucleotide - reduced <=> (S)-3-Hydroxyoctanoyl-CoA + Nicotinamide adenine dinucleotide  (cytosol)
   Genes: ((A13Y_RS09845 or A13Y_RS01765) and unknown gene) or (A13Y_RS01765 or A13Y_RS09845)
   MetaNetX MNXR2902

119. 3-hydroxyacyl-CoA dehydratase (3-hydroxyoctanoyl-CoA), EC 4.2.1.17
   (S)-3-Hydroxyoctanoyl-CoA <=> Water + trans-Oct-2-enoyl-CoA  (cytosol)
   Genes: WP_000999668.1 or A13Y_RS09845 or A13Y_RS01765
   MetaNetX MNXR1867

120. 3-hydroxyacyl-CoA dehydrogenase (3-oxodecanoyl-CoA), EC 1.1.1.35
   3-Oxodecanoyl-CoA + proton + Nicotinamide adenine dinucleotide - reduced <=> (S)-3-Hydroxydecanoyl-CoA + Nicotinamide adenine dinucleotide  (cytosol)
   Genes: (unknown gene and (A13Y_RS09845 or A13Y_RS01765)) or (A13Y_RS01765 or A13Y_RS09845)
   MetaNetX MNXR2903

121. 3-hydroxyacyl-CoA dehydratase (3-hydroxydecanoyl-CoA), EC 4.2.1.17
   (S)-3-Hydroxydecanoyl-CoA <=> trans-Dec-2-enoyl-CoA + Water  (cytosol)
   Genes: WP_000999668.1 or A13Y_RS01765 or A13Y_RS09845
   MetaNetX MNXR1868

122. 3-hydroxyacyl-CoA dehydrogenase (3-oxododecanoyl-CoA), EC 1.1.1.35
   3-Oxododecanoyl-CoA + proton + Nicotinamide adenine dinucleotide - reduced <=> (S)-3-Hydroxydodecanoyl-CoA + Nicotinamide adenine dinucleotide  (cytosol)
   Genes: ((A13Y_RS09845 or A13Y_RS01765) and unknown gene) or (A13Y_RS09845 or A13Y_RS01765)
   MetaNetX MNXR2904

123. 3-hydroxyacyl-CoA dehydratase (3-hydroxydodecanoyl-CoA), EC 4.2.1.17
   (S)-3-Hydroxydodecanoyl-CoA <=> trans-Dodec-2-enoyl-CoA + Water  (cytosol)
   Genes: WP_000999668.1 or A13Y_RS09845 or A13Y_RS01765
   MetaNetX MNXR1869

124. 3-hydroxyacyl-CoA dehydrogenase (3-oxotetradecanoyl-CoA), EC 1.1.1.35
   3-Oxotetradecanoyl-CoA + proton + Nicotinamide adenine dinucleotide - reduced <=> (S)-3-Hydroxytetradecanoyl-CoA + Nicotinamide adenine dinucleotide  (cytosol)
   Genes: ((A13Y_RS01765 or A13Y_RS09845) and unknown gene) or (A13Y_RS01765 or A13Y_RS09845)
   MetaNetX MNXR2905

125. 3-hydroxyacyl-CoA dehydratase (3-hydroxytetradecanoyl-CoA), EC 4.2.1.17
   (S)-3-Hydroxytetradecanoyl-CoA <=> Water + trans-Tetradec-2-enoyl-CoA  (cytosol)
   Genes: WP_000999668.1 or A13Y_RS09845 or A13Y_RS01765
   MetaNetX MNXR1870

126. 3-hydroxyacyl-CoA dehydrogenase (3-oxohexadecanoyl-CoA), EC 1.1.1.35
   3-oxopalmitoyl-CoA(4-) + proton + Nicotinamide adenine dinucleotide - reduced <=> (S)-3-Hydroxyhexadecanoyl-CoA + Nicotinamide adenine dinucleotide  (cytosol)
   Genes: (unknown gene and (A13Y_RS09845 or A13Y_RS01765)) or (A13Y_RS01765 or A13Y_RS09845)
   MetaNetX MNXR2906

127. 3-hydroxyacyl-CoA dehydratase (3-hydroxyhexadecanoyl-CoA), EC 4.2.1.17
   (S)-3-Hydroxyhexadecanoyl-CoA <=> Water + trans-Hexadec-2-enoyl-CoA  (cytosol)
   Genes: A13Y_RS09845 or A13Y_RS01765 or WP_000999668.1
   MetaNetX MNXR1871

128. 3-hydroxyadipyl-CoA dehydrogenase (NADH), EC 1.1.1.35
   (3S)-3-Hydroxyadipyl-CoA + Nicotinamide adenine dinucleotide => proton + Nicotinamide adenine dinucleotide - reduced + 3-Oxoadipyl-CoA  (cytosol)
   Genes: ((A13Y_RS09845 or A13Y_RS01765) and unknown gene) or (A13Y_RS09845 or A13Y_RS01765)
   MetaNetX MNXR60328

129. Palmitoyl Coenzyme A Hydrolase
   docosanoylcoa + Water <=> Coenzyme A + Behenic acid + proton  (cytosol)
   Genes: A13Y_RS20090 or A13Y_RS10760
   MetaNetX MNXR103463

130. Palmitoyl Coenzyme A Hydrolase, EC 3.1.2.2
   Water + tetracosanoyl-CoA (n-C24:0CoA) <=> Coenzyme A + proton + lignocerate  (cytosol)
   Genes: A13Y_RS20090 or A13Y_RS10760

131. RE3237
   Water + nervonyl coenzyme A <=> Coenzyme A + proton + nervonate  (cytosol)
   Genes: A13Y_RS20090 or A13Y_RS10760
   MetaNetX MNXR103843

132. RE3238
   11-cis-eicosenoyl-CoA + Water <=> Eicosenoic acid + Coenzyme A + proton  (cytosol)
   Genes: A13Y_RS10760 or A13Y_RS20090
   MetaNetX MNXR103844

133. RE3239
   cis-13-docosenoyl-CoA + Water <=> Coenzyme A + docosenoic acid (C22:1) + proton  (cytosol)
   Genes: A13Y_RS10760 or A13Y_RS20090
   MetaNetX MNXR103845

Subsystem: Fatty acid synthesis